Reactions with no subsystem in an organism or community that the file does not name (part 1 of 3)
Subsystem of v7_tac125_gg_growth_bounds (mdziurzynski/tac125_to_pytfa), a genome-scale metabolic model of an organism or community that the file does not name. It holds 397 reactions and 166 genes.

1. rxn12008, EC 2.5.1.-
   PPi + Farnesylfarnesylgeraniol ⇌ Isopentenyldiphosphate + all-trans-Heptaprenyl diphosphate  (cytosol)
   Genes: PSHA_RS11650

2. trans-hexaprenyltranstransferase (rxn03891), EC 2.5.1.30
   Isopentenyldiphosphate + all-trans-Hexaprenyl diphosphate ⇌ PPi + all-trans-Heptaprenyl diphosphate  (cytosol)
   Genes: PSHA_RS13075 or PSHA_RS11650

3. PPTT (rxn03892), EC 2.5.1.33
   Isopentenyldiphosphate + pendp ⇌ PPi + all-trans-Hexaprenyl diphosphate  (cytosol)
   Genes: PSHA_RS13075 or PSHA_RS11650

4. FACOAL170(ISO) (rxn05252), EC 6.2.1.3
   ATP + CoA + H+ + fa11 → PPi + AMP + fa11coa  (cytosol)
   Genes: (PSHA_RS06855 and PSHA_RS17250) or (PSHA_RS10520 and PSHA_RS10530)

5. isoheptadecanoyl-1-acylglycerol-3-phosphate O-acyltransferase (rxn10214), EC 2.3.1.51
   fa11coa + 1-isoheptadecanoyl-sn-glycerol 3-phosphate → CoA + 1,2-diisoheptadecanoyl-sn-glycerol 3-phosphate  (cytosol)
   Genes: PSHA_RS12720

6. isoheptadecanoyl-Diacylglycerol kinase (rxn10253), EC 2.7.1.107
   ATP + 1,2-Diisoheptadecanoyl-sn-glycerol ⇌ ADP + 1,2-diisoheptadecanoyl-sn-glycerol 3-phosphate  (cytosol)
   Genes: PSHA_RS13630 or PSHA_RS13685

7. isoheptadecanoyl-phosphatidate cytidylyltransferase (rxn10220), EC 2.7.7.41
   CTP + 1,2-diisoheptadecanoyl-sn-glycerol 3-phosphate ⇌ PPi + CDP-1,2-diisoheptadecanoylglycerol  (cytosol)
   Genes: PSHA_RS10035

8. isoheptadecanoyl-CDPdiacylglycerol:sn-glycerol-3-phosphate 3-phosphatidyltransferase (rxn10259), EC 2.7.8.5
   Glycerol-3-phosphate + CDP-1,2-diisoheptadecanoylglycerol ⇌ CMP + Diisoheptadecanoylphosphatidylglycerophosphate  (cytosol)
   Genes: PSHA_RS15945 and PSHA_RS09455

9. isoheptadecanoyl-Phosphatidylglycerophosphate phosphohydrolase (rxn10265), EC 3.1.3.27
   H2O + Diisoheptadecanoylphosphatidylglycerophosphate → Phosphate + H+ + Diisoheptadecanoylphosphatidylglycerol  (cytosol)
   Genes: PSHA_RS11665

10. isoheptadecanoyl-cardiolipin synthase (rxn10337)
   2 Diisoheptadecanoylphosphatidylglycerol ⇌ Glycerol + Isoheptadecanoylcardiolipin (B. subtilis)  (cytosol)
   Genes: PSHA_RS06465

11. isohexadecanoyl-cardiolipin synthase (rxn10342)
   2 Diisohexadecanoylphosphatidylglycerol ⇌ Glycerol + Isohexadecanoylcardiolipin (B. subtilis)  (cytosol)
   Genes: PSHA_RS06465

12. isopentadecanoyl-cardiolipin synthase (rxn10340)
   2 Diisopentadecanoylphosphatidylglycerol ⇌ Glycerol + Isopentadecanoylcardiolipin (B. subtilis)  (cytosol)
   Genes: PSHA_RS06465

13. isotetradecanoyl-cardiolipin synthase (rxn10339)
   2 Diisotetradecanoylphosphatidylglycerol ⇌ Glycerol + Isotetradecanoylcardiolipin (B. subtilis)  (cytosol)
   Genes: PSHA_RS06465

14. palmitoyl-cardiolipin synthase (rxn10334)
   2 Phosphatidylglycerol dihexadecanoyl ⇌ Glycerol + Palmitoylcardiolipin (B. subtilis)  (cytosol)
   Genes: PSHA_RS06465

15. Glycerophosphodiester phosphodiesterase (Glycerophosphoglycerol) (rxn08669), EC 3.1.4.46
   H2O + Glycerophosphoglycerol ⇌ Glycerol-3-phosphate + Glycerol  (cytosol)
   Genes: PSHA_RS12225 or PSHA_RS10795

16. Lysophospholipase L1 (2-acylglycerophosphotidate, n-C16:1) (periplasm) (rxn08800), EC 3.1.1.5
   H2O + 1-hexadec-9-enoyl-sn-glycerol 3-phosphate ⇌ H+ + Glycerol-3-phosphate + hexadecenoate  (cytosol)
   Genes: PSHA_RS01850 or PSHA_RS00260

17. Lysophospholipase L2 (2-acylglycerophosphotidate, n-C18:1) (rxn08823), EC 3.1.1.5
   H2O + 2-octadec-11-enoyl-sn-glycerol 3-phosphate ⇌ H+ + Glycerol-3-phosphate + octadecenoate  (cytosol)
   Genes: PSHA_RS01850 or PSHA_RS00260

18. Phosphatidylglycerol synthase (n-C18:0) (rxn09113), EC 2.7.8.5
   Glycerol-3-phosphate + CDP-1,2-dioctadecanoylglycerol ⇌ CMP + Phosphatidylglycerophosphate dioctadecanoyl  (cytosol)
   Genes: PSHA_RS15945 and PSHA_RS09455

19. phosphatidylglycerol phosphate phosphatase (n-C18:0) (rxn09106), EC 3.1.3.27
   H2O + Phosphatidylglycerophosphate dioctadecanoyl → Phosphate + H+ + Phosphatidylglycerol dioctadecanoyl  (cytosol)
   Genes: PSHA_RS11665

20. Phospholipase A2 (phosphatidylglycerol, n-C18:0) (periplasm) (rxn09163), EC 3.1.1.4
   H2O + Phosphatidylglycerol dioctadecanoyl ⇌ H+ + ocdca + 1-Acyl-sn-glycero-3-phosphoglycerol octadecanoyl  (cytosol)
   Genes: PSHA_RS00885

21. Phospholipase A2 (phosphatidate, n-C18:0) (periplasm) (rxn09149), EC 3.1.1.4
   H2O + 1,2-dioctadecanoyl-sn-glycerol 3-phosphate ⇌ H+ + ocdca + 1-octadecanoyl-sn-glycerol 3-phosphate  (cytosol)
   Genes: PSHA_RS00885

22. Phospholipase A1 (phosphatidate, n-C18:0) (periplasm) (rxn09128), EC 3.1.1.32
   H2O + 1,2-dioctadecanoyl-sn-glycerol 3-phosphate ⇌ H+ + ocdca + 2-octadecanoyl-sn-glycerol 3-phosphate  (cytosol)
   Genes: PSHA_RS00885

23. Phospholipase A1 (phosphatidylglycerol, n-C18:0) (periplasm) (rxn09142), EC 3.1.1.32
   H2O + Phosphatidylglycerol dioctadecanoyl ⇌ H+ + ocdca + 2-Acyl-sn-glycero-3-phosphoglycerol octadecanoyl  (cytosol)
   Genes: PSHA_RS00885

24. Lysophospholipase L2 (2-acylglycerophosphotidate, n-C18:0) (rxn08822), EC 3.1.1.5
   H2O + 2-octadecanoyl-sn-glycerol 3-phosphate ⇌ H+ + Glycerol-3-phosphate + ocdca  (cytosol)
   Genes: PSHA_RS01850 or PSHA_RS00260

25. glycerol-3-phosphate acyltransferase (C14:0) (rxn08547), EC 2.3.1.15
   Glycerol-3-phosphate + Myristoyl-ACP → ACP + 1-tetradecanoyl-sn-glycerol 3-phosphate  (cytosol)
   Genes: (PSHA_RS08875 and PSHA_RS11360) or PSHA_RS00725

26. 2-methylpropionyl-CoA:[acyl-carrier-protein] transferase (rxn05408), EC 2.3.1.0
   Isobutyryl-CoA + ACP ⇌ CoA + isobutyryl-ACP  (cytosol)
   Genes: PSHA_RS08870

27. 2-methylpropionyl-ACP:malonyl-[acyl-carrier-protein] C-acyltransferase (decarboxylating) (rxn05409), EC 2.3.1.0
   H+ + Malonyl-acyl-carrierprotein- + isobutyryl-ACP → CO2 + ACP + 4-methyl-3-oxo-pentanoyl-ACP  (cytosol)
   Genes: (PSHA_RS08855 and PSHA_RS16310) or (PSHA_RS16310 and PSHA_RS06795)

28. 3-methylbutanoyl-CoA:[acyl-carrier-protein] transferase (rxn05383), EC 2.3.1.0
   Isovaleryl-CoA + ACP ⇌ CoA + isovaleryl-ACP  (cytosol)
   Genes: PSHA_RS08870

29. 3-methylbutanoyl-ACP:malonyl-[acyl-carrier-protein] C-acyltransferase (decarboxylating) (rxn05384), EC 2.3.1.0
   H+ + Malonyl-acyl-carrierprotein- + isovaleryl-ACP → CO2 + ACP + 5-methyl-3-oxo-hexanoyl-ACP  (cytosol)
   Genes: (PSHA_RS08855 and PSHA_RS16310) or (PSHA_RS16310 and PSHA_RS06795)

30. 14-methyl-pentadecanoyl-ACP:[acyl-carrier-protein] transferase (rxn05456), EC 2.3.1.0
   CoA + 14-methyl-pentadecanoyl-ACP ⇌ fa6coa + ACP  (cytosol)
   Genes: PSHA_RS08870

31. isohexadecanoyl-1-acylglycerol-3-phosphate O-acyltransferase (rxn10219), EC 2.3.1.51
   fa6coa + 1-isohexadecanoyl-sn-glycerol 3-phosphate → CoA + 1,2-diisohexadecanoyl-sn-glycerol 3-phosphate  (cytosol)
   Genes: PSHA_RS12720

32. isohexadecanoyl-phosphatidate cytidylyltransferase (rxn10225), EC 2.7.7.41
   CTP + 1,2-diisohexadecanoyl-sn-glycerol 3-phosphate ⇌ PPi + CDP-1,2-diisohexadecanoylglycerol  (cytosol)
   Genes: PSHA_RS10035

33. isohexadecanoyl-CDPdiacylglycerol:sn-glycerol-3-phosphate 3-phosphatidyltransferase (rxn10264), EC 2.7.8.5
   Glycerol-3-phosphate + CDP-1,2-diisohexadecanoylglycerol ⇌ CMP + Diisohexadecanoylphosphatidylglycerophosphate  (cytosol)
   Genes: PSHA_RS15945 and PSHA_RS09455

34. isohexadecanoyl-Phosphatidylglycerophosphate phosphohydrolase (rxn10270), EC 3.1.3.27
   H2O + Diisohexadecanoylphosphatidylglycerophosphate → Phosphate + H+ + Diisohexadecanoylphosphatidylglycerol  (cytosol)
   Genes: PSHA_RS11665

35. isohexadecanoyl-CDPdiacylglycerol-serine O-phosphatidyltransferase (rxn10231), EC 2.7.8.8
   L-Serine + CDP-1,2-diisohexadecanoylglycerol → CMP + H+ + Diisohexadecanoylphosphatidylserine  (cytosol)
   Genes: PSHA_RS08430

36. isohexadecanoyl-phosphatidylserine decarboxylase (rxn10237), EC 4.1.1.65
   2 H+ + Diisohexadecanoylphosphatidylserine ⇌ CO2 + Diisohexadecanoylphosphatidylethanolamine  (cytosol)
   Genes: PSHA_RS02355

37. isohexadecanoyl-Diacylglycerol kinase (rxn10258), EC 2.7.1.107
   ATP + 1,2-Diisohexadecanoyl-sn-glycerol ⇌ ADP + 1,2-diisohexadecanoyl-sn-glycerol 3-phosphate  (cytosol)
   Genes: PSHA_RS13630 or PSHA_RS13685

38. isohexadecanoyl-glycerol-3-phosphate O-acyltransferase (rxn10210), EC 2.3.1.15
   Glycerol-3-phosphate + fa6coa → CoA + 1-isohexadecanoyl-sn-glycerol 3-phosphate  (cytosol)
   Genes: (PSHA_RS08875 and PSHA_RS11360) or PSHA_RS00725

39. 12-methyl-tridecanoyl-ACP:[acyl-carrier-protein] transferase (rxn05455), EC 2.3.1.0
   CoA + 12-methyl-tridecanoyl-ACP ⇌ fa1coa + ACP  (cytosol)
   Genes: PSHA_RS08870

40. isotetradecanoyl-glycerol-3-phosphate O-acyltransferase (rxn10207), EC 2.3.1.15
   Glycerol-3-phosphate + fa1coa → CoA + 1-isotetradecanoyl-sn-glycerol 3-phosphate  (cytosol)
   Genes: (PSHA_RS08875 and PSHA_RS11360) or PSHA_RS00725

41. isotetradecanoyl-1-acylglycerol-3-phosphate O-acyltransferase (rxn10216), EC 2.3.1.51
   fa1coa + 1-isotetradecanoyl-sn-glycerol 3-phosphate → CoA + 1,2-diisotetradecanoyl-sn-glycerol 3-phosphate  (cytosol)
   Genes: PSHA_RS12720

42. isotetradecanoyl-phosphatidate cytidylyltransferase (rxn10222), EC 2.7.7.41
   CTP + 1,2-diisotetradecanoyl-sn-glycerol 3-phosphate ⇌ PPi + CDP-1,2-diisotetradecanoylglycerol  (cytosol)
   Genes: PSHA_RS10035

43. isotetradecanoyl-CDPdiacylglycerol:sn-glycerol-3-phosphate 3-phosphatidyltransferase (rxn10261), EC 2.7.8.5
   Glycerol-3-phosphate + CDP-1,2-diisotetradecanoylglycerol ⇌ CMP + Diisotetradecanoylphosphatidylglycerophosphate  (cytosol)
   Genes: PSHA_RS15945 and PSHA_RS09455

44. isotetradecanoyl-Phosphatidylglycerophosphate phosphohydrolase (rxn10267), EC 3.1.3.27
   H2O + Diisotetradecanoylphosphatidylglycerophosphate → Phosphate + H+ + Diisotetradecanoylphosphatidylglycerol  (cytosol)
   Genes: PSHA_RS11665

45. isotetradecanoyl-CDPdiacylglycerol-serine O-phosphatidyltransferase (rxn10228), EC 2.7.8.8
   L-Serine + CDP-1,2-diisotetradecanoylglycerol → CMP + H+ + Diisotetradecanoylphosphatidylserine  (cytosol)
   Genes: PSHA_RS08430

46. isotetradecanoyl-phosphatidylserine decarboxylase (rxn10234), EC 4.1.1.65
   2 H+ + Diisotetradecanoylphosphatidylserine ⇌ CO2 + Diisotetradecanoylphosphatidylethanolamine  (cytosol)
   Genes: PSHA_RS02355

47. 13-methyl-tetra-decanoyl-ACP:[acyl-carrier-protein] transferase (rxn05453), EC 2.3.1.0
   CoA + 13-methyl-tetra-decanoyl-ACP ⇌ fa3coa + ACP  (cytosol)
   Genes: PSHA_RS08870

48. isopentadecanoyl-1-acylglycerol-3-phosphate O-acyltransferase (rxn10217), EC 2.3.1.51
   fa3coa + 1-isopentadecanoyl-sn-glycerol 3-phosphate → CoA + 1,2-diisopentadecanoyl-sn-glycerol 3-phosphate  (cytosol)
   Genes: PSHA_RS12720

49. isopentadecanoyl-phosphatidate cytidylyltransferase (rxn10223), EC 2.7.7.41
   CTP + 1,2-diisopentadecanoyl-sn-glycerol 3-phosphate ⇌ PPi + CDP-1,2-diisopentadecanoylglycerol  (cytosol)
   Genes: PSHA_RS10035

50. isopentadecanoyl-CDPdiacylglycerol:sn-glycerol-3-phosphate 3-phosphatidyltransferase (rxn10262), EC 2.7.8.5
   Glycerol-3-phosphate + CDP-1,2-diisopentadecanoylglycerol ⇌ CMP + Diisopentadecanoylphosphatidylglycerophosphate  (cytosol)
   Genes: PSHA_RS15945 and PSHA_RS09455

51. isopentadecanoyl-Phosphatidylglycerophosphate phosphohydrolase (rxn10268), EC 3.1.3.27
   H2O + Diisopentadecanoylphosphatidylglycerophosphate → Phosphate + H+ + Diisopentadecanoylphosphatidylglycerol  (cytosol)
   Genes: PSHA_RS11665

52. isopentadecanoyl-CDPdiacylglycerol-serine O-phosphatidyltransferase (rxn10229), EC 2.7.8.8
   L-Serine + CDP-1,2-diisopentadecanoylglycerol → CMP + H+ + Diisopentadecanoylphosphatidylserine  (cytosol)
   Genes: PSHA_RS08430

53. isopentadecanoyl-phosphatidylserine decarboxylase (rxn10235), EC 4.1.1.65
   2 H+ + Diisopentadecanoylphosphatidylserine ⇌ CO2 + Diisopentadecanoylphosphatidylethanolamine  (cytosol)
   Genes: PSHA_RS02355

54. isopentadecanoyl-Diacylglycerol kinase (rxn10256), EC 2.7.1.107
   ATP + 1,2-Diisopentadecanoyl-sn-glycerol ⇌ ADP + 1,2-diisopentadecanoyl-sn-glycerol 3-phosphate  (cytosol)
   Genes: PSHA_RS13630 or PSHA_RS13685

55. isopentadecanoyl-glycerol-3-phosphate O-acyltransferase (rxn10208), EC 2.3.1.15
   Glycerol-3-phosphate + fa3coa → CoA + 1-isopentadecanoyl-sn-glycerol 3-phosphate  (cytosol)
   Genes: (PSHA_RS08875 and PSHA_RS11360) or PSHA_RS00725

56. 12-methyl-tetra-decanoyl-ACP:[acyl-carrier-protein] transferase (rxn05451), EC 2.3.1.0
   CoA + 12-methyl-tetra-decanoyl-ACP ⇌ fa4coa + ACP  (cytosol)
   Genes: PSHA_RS08870

57. anteisopentadecanoyl-glycerol-3-phosphate O-acyltransferase (rxn10209), EC 2.3.1.15
   Glycerol-3-phosphate + fa4coa → CoA + 1-anteisopentadecanoyl-sn-glycerol 3-phosphate  (cytosol)
   Genes: (PSHA_RS08875 and PSHA_RS11360) or PSHA_RS00725

58. anteisopentadecanoyl-1-acylglycerol-3-phosphate O-acyltransferase (rxn10218), EC 2.3.1.51
   fa4coa + 1-anteisopentadecanoyl-sn-glycerol 3-phosphate → CoA + 1,2-dianteisopentadecanoyl-sn-glycerol 3-phosphate  (cytosol)
   Genes: PSHA_RS12720

59. anteisopentadecanoyl-Diacylglycerol kinase (rxn10257), EC 2.7.1.107
   ATP + 1,2-Dianteisopentadecanoyl-sn-glycerol ⇌ ADP + 1,2-dianteisopentadecanoyl-sn-glycerol 3-phosphate  (cytosol)
   Genes: PSHA_RS13630 or PSHA_RS13685

60. anteisopentadecanoyl-phosphatidate cytidylyltransferase (rxn10224), EC 2.7.7.41
   CTP + 1,2-dianteisopentadecanoyl-sn-glycerol 3-phosphate ⇌ PPi + CDP-1,2-dianteisopentadecanoylglycerol  (cytosol)
   Genes: PSHA_RS10035

61. anteisopentadecanoyl-CDPdiacylglycerol-serine O-phosphatidyltransferase (rxn10230), EC 2.7.8.8
   L-Serine + CDP-1,2-dianteisopentadecanoylglycerol → CMP + H+ + Dianteisopentadecanoylphosphatidylserine  (cytosol)
   Genes: PSHA_RS08430

62. anteisopentadecanoyl-phosphatidylserine decarboxylase (rxn10236), EC 4.1.1.65
   2 H+ + Dianteisopentadecanoylphosphatidylserine ⇌ CO2 + Dianteisopentadecanoylphosphatidylethanolamine  (cytosol)
   Genes: PSHA_RS02355

63. anteisopentadecanoyl-CDPdiacylglycerol:sn-glycerol-3-phosphate 3-phosphatidyltransferase (rxn10263), EC 2.7.8.5
   Glycerol-3-phosphate + CDP-1,2-dianteisopentadecanoylglycerol ⇌ CMP + Dianteisopentadecanoylphosphatidylglycerophosphate  (cytosol)
   Genes: PSHA_RS15945 and PSHA_RS09455

64. anteisopentadecanoyl-Phosphatidylglycerophosphate phosphohydrolase (rxn10269), EC 3.1.3.27
   H2O + Dianteisopentadecanoylphosphatidylglycerophosphate → Phosphate + H+ + Dianteisopentadecanoylphosphatidylglycerol  (cytosol)
   Genes: PSHA_RS11665

65. anteisopentadecanoyl-cardiolipin synthase (rxn10341)
   2 Dianteisopentadecanoylphosphatidylglycerol ⇌ Glycerol + Anteisopentadecanoylcardiolipin (B. subtilis)  (cytosol)
   Genes: PSHA_RS06465

66. anteisoheptadecanoyl-cardiolipin synthase (rxn10338)
   2 Dianteisoheptadecanoylphosphatidylglycerol ⇌ Glycerol + Anteisoheptadecanoylcardiolipin (B. subtilis)  (cytosol)
   Genes: PSHA_RS06465

67. stearoyl-cardiolipin synthase (rxn10336)
   2 Phosphatidylglycerol dioctadecanoyl ⇌ Glycerol + Stearoylcardiolipin (B. subtilis)  (cytosol)
   Genes: PSHA_RS06465

68. myristoyl-cardiolipin synthase (rxn10335)
   2 Phosphatidylglycerol ditetradecanoyl ⇌ Glycerol + Myristoylcardiolipin (B. subtilis)  (cytosol)
   Genes: PSHA_RS06465

69. 2-methylbutanoyl-CoA:[acyl-carrier-protein] transferase (rxn05358), EC 2.3.1.0
   2-Methylbutyryl-CoA + ACP ⇌ CoA + 2-methylbutyryl-ACP  (cytosol)
   Genes: PSHA_RS08870

70. 4-methyl-3-oxo-hexanoyl-ACP:malonyl-[acyl-carrier-protein] C-acyltransferase (decarboxylating) (rxn05359), EC 2.3.1.0
   H+ + Malonyl-acyl-carrierprotein- + 2-methylbutyryl-ACP → CO2 + ACP + 4-methyl-3-oxo-hexanoyl-ACP  (cytosol)
   Genes: (PSHA_RS08855 and PSHA_RS16310) or (PSHA_RS16310 and PSHA_RS06795)

71. tetradecanoyl-ACP:[acyl-carrier-protein] transferase (rxn05457), EC 2.3.1.1
   CoA + Myristoyl-ACP ⇌ Myristoyl-CoA + ACP  (cytosol)
   Genes: PSHA_RS08870

72. myristoyl-glycerol-3-phosphate O-acyltransferase (rxn10203), EC 2.3.1.15
   Glycerol-3-phosphate + Myristoyl-CoA → CoA + 1-tetradecanoyl-sn-glycerol 3-phosphate  (cytosol)
   Genes: (PSHA_RS08875 and PSHA_RS11360) or PSHA_RS00725

73. Phospholipase A2 (phosphatidate, n-C14:0) (periplasm) (rxn09145), EC 3.1.1.4
   H2O + 1,2-ditetradecanoyl-sn-glycerol 3-phosphate ⇌ H+ + Myristic acid + 1-tetradecanoyl-sn-glycerol 3-phosphate  (cytosol)
   Genes: PSHA_RS00885

74. Lysophospholipase L2 (2-acylglycerophosphotidate, n-C14:0) (rxn08818), EC 3.1.1.5
   H2O + 2-tetradecanoyl-sn-glycerol 3-phosphate ⇌ H+ + Glycerol-3-phosphate + Myristic acid  (cytosol)
   Genes: PSHA_RS01850 or PSHA_RS00260

75. Phosphatidylglycerol synthase (n-C12:0) (rxn09108), EC 2.7.8.5
   Glycerol-3-phosphate + CDP-1,2-didodecanoylglycerol ⇌ CMP + Phosphatidylglycerophosphate didodecanoyl  (cytosol)
   Genes: PSHA_RS15945 and PSHA_RS09455

76. phosphatidylglycerol phosphate phosphatase (n-C14:0) (rxn09101), EC 3.1.3.27
   H2O + Phosphatidylglycerophosphate didodecanoyl → Phosphate + H+ + Phosphatidylglycerol didodecanoyl  (cytosol)
   Genes: PSHA_RS11665

77. Phospholipase A1 (phosphatidylglycerol, n-C12:0) (periplasm) (rxn09137), EC 3.1.1.32
   H2O + Phosphatidylglycerol didodecanoyl ⇌ H+ + ddca + 2-Acyl-sn-glycero-3-phosphoglycerol dodecanoyl  (cytosol)
   Genes: PSHA_RS00885

78. Phospholipase A1 (phosphatidylethanolamine, n-C12:0) (periplasm) (rxn09130), EC 3.1.1.32
   H2O + phosphatidylethanolamine didodecanoyl ⇌ H+ + ddca + 2-Acyl-sn-glycero-3-phosphoethanolamine dodecanoyl  (cytosol)
   Genes: PSHA_RS00885

79. Lysophospholipase L1 (2-acylglycerophosphoglycerol, n-C12:0) (periplasm) (rxn08810), EC 3.1.1.5
   H2O + 1-Acyl-sn-glycero-3-phosphoglycerol dodecanoyl ⇌ H+ + ddca + Glycerophosphoglycerol  (cytosol)
   Genes: PSHA_RS01850 or PSHA_RS00260

80. Lysophospholipase L1 (2-acylglycerophosphoethanolamine, n-C12:0) (periplasm) (rxn08803), EC 3.1.1.5
   H2O + 1-Acyl-sn-glycero-3-phosphoethanolamine dodecanoyl ⇌ H+ + Glycerophosphoethanolamine + ddca  (cytosol)
   Genes: PSHA_RS01850 or PSHA_RS00260

81. Lysophospholipase L2 (2-acylglycerophosphoethanolamine, n-C16:1) (rxn08842), EC 3.1.1.5
   H2O + 2-Acyl-sn-glycero-3-phosphoethanolamine hexadec-9-enoyl ⇌ H+ + Glycerophosphoethanolamine + hexadecenoate  (cytosol)
   Genes: PSHA_RS01850 or PSHA_RS00260

82. Lysophospholipase L1 (2-acylglycerophosphoethanolamine, n-C16:1) (periplasm) (rxn08807), EC 3.1.1.5
   H2O + 1-Acyl-sn-glycero-3-phosphoethanolamine hexadec-9-enoyl ⇌ H+ + Glycerophosphoethanolamine + hexadecenoate  (cytosol)
   Genes: PSHA_RS01850 or PSHA_RS00260

83. Lysophospholipase L1 (2-acylglycerophosphoethanolamine, n-C18:1) (periplasm) (rxn08809), EC 3.1.1.5
   H2O + L-2-Lysophosphatidylethanolamine ⇌ H+ + Glycerophosphoethanolamine + octadecenoate  (cytosol)
   Genes: PSHA_RS01850 or PSHA_RS00260

84. Lysophospholipase L2 (2-acylglycerophosphoethanolamine, n-C18:1) (rxn08844), EC 3.1.1.5
   H2O + 2-Acyl-sn-glycero-3-phosphoethanolamine octadec-11-enoyl ⇌ H+ + Glycerophosphoethanolamine + octadecenoate  (cytosol)
   Genes: PSHA_RS01850 or PSHA_RS00260

85. Lysophospholipase L1 (2-acylglycerophosphoethanolamine, n-C14:1) (periplasm) (rxn08805), EC 3.1.1.5
   H2O + 1-Acyl-sn-glycero-3-phosphoethanolamine tetradec-7-enoyl ⇌ H+ + Glycerophosphoethanolamine + tetradecenoate  (cytosol)
   Genes: PSHA_RS01850 or PSHA_RS00260

86. Lysophospholipase L2 (2-acylglycerophosphoethanolamine, n-C14:1) (rxn08840), EC 3.1.1.5
   H2O + 2-Acyl-sn-glycero-3-phosphoethanolamine tetradec-7-enoyl ⇌ H+ + Glycerophosphoethanolamine + tetradecenoate  (cytosol)
   Genes: PSHA_RS01850 or PSHA_RS00260

87. Lysophospholipase L1 (2-acylglycerophosphoethanolamine, n-C16:0) (periplasm) (rxn08806), EC 3.1.1.5
   H2O + 1-Acyl-sn-glycero-3-phosphoethanolamine hexadecanoyl ⇌ H+ + Palmitate + Glycerophosphoethanolamine  (cytosol)
   Genes: PSHA_RS01850 or PSHA_RS00260

88. Phospholipase A1 (phosphatidylglycerol, n-C16:0) (periplasm) (rxn09140), EC 3.1.1.32
   H2O + Phosphatidylglycerol dihexadecanoyl ⇌ H+ + Palmitate + 2-Acyl-sn-glycero-3-phosphoglycerol hexadecanoyl  (cytosol)
   Genes: PSHA_RS00885

89. Lysophospholipase L1 (2-acylglycerophosphoglycerol, n-C16:0) (periplasm) (rxn08813), EC 3.1.1.5
   H2O + 1-Acyl-sn-glycero-3-phosphoglycerol hexadecanoyl ⇌ H+ + Palmitate + Glycerophosphoglycerol  (cytosol)
   Genes: PSHA_RS01850 or PSHA_RS00260

90. Phospholipase A2 (phosphatidylglycerol, n-C16:0) (periplasm) (rxn09161), EC 3.1.1.4
   H2O + Phosphatidylglycerol dihexadecanoyl ⇌ H+ + Palmitate + 1-Acyl-sn-glycero-3-phosphoglycerol hexadecanoyl  (cytosol)
   Genes: PSHA_RS00885

91. Phospholipase A2 (phosphatidate, n-C16:0) (periplasm) (rxn09147), EC 3.1.1.4
   H2O + 1,2-dihexadecanoyl-sn-glycerol 3-phosphate ⇌ H+ + Palmitate + 1-hexadecanoyl-sn-glycerol 3-phosphate  (cytosol)
   Genes: PSHA_RS00885

92. Phospholipase A2 (phosphatidylethanolamine, n-C16:0) (periplasm) (rxn09154), EC 3.1.1.4
   H2O + phosphatidylethanolamine dihexadecanoyl ⇌ H+ + Palmitate + 1-Acyl-sn-glycero-3-phosphoethanolamine hexadecanoyl  (cytosol)
   Genes: PSHA_RS00885

93. Lysophospholipase L2 (2-acylglycerophosphotidate, n-C16:0) (rxn08820), EC 3.1.1.5
   H2O + 2-hexadecanoyl-sn-glycerol 3-phosphate ⇌ H+ + Glycerol-3-phosphate + Palmitate  (cytosol)
   Genes: PSHA_RS01850 or PSHA_RS00260

94. anteisoheptadecanoyl-glycerol-3-phosphate O-acyltransferase (rxn10206), EC 2.3.1.15
   Glycerol-3-phosphate + fa12coa → CoA + 1-anteisoheptadecanoyl-sn-glycerol 3-phosphate  (cytosol)
   Genes: (PSHA_RS08875 and PSHA_RS11360) or PSHA_RS00725

95. anteisoheptadecanoyl-1-acylglycerol-3-phosphate O-acyltransferase (rxn10215), EC 2.3.1.51
   fa12coa + 1-anteisoheptadecanoyl-sn-glycerol 3-phosphate → CoA + 1,2-dianteisoheptadecanoyl-sn-glycerol 3-phosphate  (cytosol)
   Genes: PSHA_RS12720

96. anteisoheptadecanoyl-phosphatidate cytidylyltransferase (rxn10221), EC 2.7.7.41
   CTP + 1,2-dianteisoheptadecanoyl-sn-glycerol 3-phosphate ⇌ PPi + CDP-1,2-dianteisoheptadecanoylglycerol  (cytosol)
   Genes: PSHA_RS10035

97. anteisoheptadecanoyl-CDPdiacylglycerol-serine O-phosphatidyltransferase (rxn10227), EC 2.7.8.8
   L-Serine + CDP-1,2-dianteisoheptadecanoylglycerol → CMP + H+ + Dianteisoheptadecanoylphosphatidylserine  (cytosol)
   Genes: PSHA_RS08430

98. anteisoheptadecanoyl-phosphatidylserine decarboxylase (rxn10233), EC 4.1.1.65
   2 H+ + Dianteisoheptadecanoylphosphatidylserine ⇌ CO2 + Dianteisoheptadecanoylphosphatidylethanolamine  (cytosol)
   Genes: PSHA_RS02355

99. anteisoheptadecanoyl-CDPdiacylglycerol:sn-glycerol-3-phosphate 3-phosphatidyltransferase (rxn10260), EC 2.7.8.5
   Glycerol-3-phosphate + CDP-1,2-dianteisoheptadecanoylglycerol ⇌ CMP + Dianteisoheptadecanoylphosphatidylglycerophosphate  (cytosol)
   Genes: PSHA_RS15945 and PSHA_RS09455

100. anteisoheptadecanoyl-Phosphatidylglycerophosphate phosphohydrolase (rxn10266), EC 3.1.3.27
   H2O + Dianteisoheptadecanoylphosphatidylglycerophosphate → Phosphate + H+ + Dianteisoheptadecanoylphosphatidylglycerol  (cytosol)
   Genes: PSHA_RS11665

101. anteisoheptadecanoyl-Diacylglycerol kinase (rxn10254), EC 2.7.1.107
   ATP + 1,2-Dianteisoheptadecanoyl-sn-glycerol ⇌ ADP + 1,2-dianteisoheptadecanoyl-sn-glycerol 3-phosphate  (cytosol)
   Genes: PSHA_RS13630 or PSHA_RS13685

102. Lysophospholipase L1 (2-acylglycerophosphotidate, n-C12:0) (periplasm) (rxn08796), EC 3.1.1.5
   H2O + 1-dodecanoyl-sn-glycerol 3-phosphate ⇌ H+ + Glycerol-3-phosphate + ddca  (cytosol)
   Genes: PSHA_RS01850 or PSHA_RS00260

103. glycerol-3-phosphate acyltransferase (C16:0) (rxn08549), EC 2.3.1.15
   Glycerol-3-phosphate + Palmitoyl-ACP → ACP + 1-hexadecanoyl-sn-glycerol 3-phosphate  (cytosol)
   Genes: (PSHA_RS08875 and PSHA_RS11360) or PSHA_RS00725

104. 14-methyl-hexa-decanoyl-ACP:[acyl-carrier-protein] transferase (rxn05452), EC 2.3.1.0
   CoA + 14-methyl-hexa-decanoyl-ACP ⇌ fa12coa + ACP  (cytosol)
   Genes: PSHA_RS08870

105. 15-methyl-hexa-decanoyl-ACP:[acyl-carrier-protein] transferase (rxn05454), EC 2.3.1.0
   CoA + 15-methyl-hexa-decanoyl-ACP ⇌ fa11coa + ACP  (cytosol)
   Genes: PSHA_RS08870

106. isoheptadecanoyl-glycerol-3-phosphate O-acyltransferase (rxn10205), EC 2.3.1.15
   Glycerol-3-phosphate + fa11coa → CoA + 1-isoheptadecanoyl-sn-glycerol 3-phosphate  (cytosol)
   Genes: (PSHA_RS08875 and PSHA_RS11360) or PSHA_RS00725

107. stearyl-ACP:[acyl-carrier-protein] transferase (rxn05459), EC 2.3.1.3
   CoA + Octodecanoyl-ACP ⇌ strcoa + ACP  (cytosol)
   Genes: PSHA_RS08870

108. stearoyl-1-acylglycerol-3-phosphate O-acyltransferase (rxn10213), EC 2.3.1.51
   strcoa + 1-octadecanoyl-sn-glycerol 3-phosphate → CoA + 1,2-dioctadecanoyl-sn-glycerol 3-phosphate  (cytosol)
   Genes: PSHA_RS12720

109. CDP-diacylglycerol synthetase (n-C18:0) (rxn08311), EC 2.7.7.41
   CTP + 1,2-dioctadecanoyl-sn-glycerol 3-phosphate ⇌ PPi + CDP-1,2-dioctadecanoylglycerol  (cytosol)
   Genes: PSHA_RS10035

110. Phosphatidylserine syntase (n-C18:0) (rxn09210), EC 2.7.8.8
   L-Serine + CDP-1,2-dioctadecanoylglycerol → CMP + H+ + phosphatidylserine dioctadecanoyl  (cytosol)
   Genes: PSHA_RS08430

111. Phosphatidylserine decarboxylase (n-C18:0) (rxn09202), EC 4.1.1.65
   2 H+ + phosphatidylserine dioctadecanoyl ⇌ CO2 + phosphatidylethanolamine dioctadecanoyl  (cytosol)
   Genes: PSHA_RS02355

112. Phospholipase A1 (phosphatidylethanolamine, n-C18:0) (periplasm) (rxn09135), EC 3.1.1.32
   H2O + phosphatidylethanolamine dioctadecanoyl ⇌ H+ + ocdca + 2-Acyl-sn-glycero-3-phosphoethanolamine (n-C18:0)  (cytosol)
   Genes: PSHA_RS00885

113. Lysophospholipase L1 (2-acylglycerophosphotidate, n-C18:0) (periplasm) (rxn08801), EC 3.1.1.5
   H2O + 1-octadecanoyl-sn-glycerol 3-phosphate ⇌ H+ + Glycerol-3-phosphate + ocdca  (cytosol)
   Genes: PSHA_RS01850 or PSHA_RS00260

114. Phosphatidylglycerol synthase (n-C16:0) (rxn09111), EC 2.7.8.5
   Glycerol-3-phosphate + CDP-1,2-dihexadecanoylglycerol ⇌ CMP + Phosphatidylglycerophosphate dihexadecanoyl  (cytosol)
   Genes: PSHA_RS15945 and PSHA_RS09455

115. phosphatidylglycerol phosphate phosphatase (n-C16:0) (rxn09104), EC 3.1.3.27
   H2O + Phosphatidylglycerophosphate dihexadecanoyl → Phosphate + H+ + Phosphatidylglycerol dihexadecanoyl  (cytosol)
   Genes: PSHA_RS11665

116. glycerol-3-phosphate acyltransferase (C14:1) (rxn08548), EC 2.3.1.15
   Glycerol-3-phosphate + Tetradecenoyl-ACP → ACP + 1-tetradec-7-enoyl-sn-glycerol 3-phosphate  (cytosol)
   Genes: (PSHA_RS08875 and PSHA_RS11360) or PSHA_RS00725

117. Phospholipase A2 (phosphatidate, n-C14:1) (periplasm) (rxn09146), EC 3.1.1.4
   H2O + 1,2-ditetradec-7-enoyl-sn-glycerol 3-phosphate ⇌ H+ + tetradecenoate + 1-tetradec-7-enoyl-sn-glycerol 3-phosphate  (cytosol)
   Genes: PSHA_RS00885

118. Phospholipase A1 (phosphatidate, n-C14:1) (periplasm) (rxn09125), EC 3.1.1.32
   H2O + 1,2-ditetradec-7-enoyl-sn-glycerol 3-phosphate ⇌ H+ + tetradecenoate + 2-tetradec-7-enoyl-sn-glycerol 3-phosphate  (cytosol)
   Genes: PSHA_RS00885

119. Phospholipase A1 (phosphatidylethanolamine, n-C14:1) (periplasm) (rxn09132), EC 3.1.1.32
   H2O + phosphatidylethanolamine ditetradec-7-enoyl ⇌ H+ + tetradecenoate + 2-Acyl-sn-glycero-3-phosphoethanolamine tetradec-7-enoyl  (cytosol)
   Genes: PSHA_RS00885

120. Lysophospholipase L2 (2-acylglycerophosphoglycerol, n-C14:1) (rxn08847), EC 3.1.1.5
   H2O + 2-Acyl-sn-glycero-3-phosphoglycerol tetradec-7-enoyl ⇌ H+ + Glycerophosphoglycerol + tetradecenoate  (cytosol)
   Genes: PSHA_RS01850 or PSHA_RS00260

121. Lysophospholipase L2 (2-acylglycerophosphoglycerol, n-C18:1) (rxn08851), EC 3.1.1.5
   H2O + 2-Acyl-sn-glycero-3-phosphoglycerol octadec-11-enoyl ⇌ H+ + Glycerophosphoglycerol + octadecenoate  (cytosol)
   Genes: PSHA_RS01850 or PSHA_RS00260

122. Lysophospholipase L1 (2-acylglycerophosphoglycerol, n-C16:1) (periplasm) (rxn08814), EC 3.1.1.5
   H2O + 1-Acyl-sn-glycero-3-phosphoglycerol hexadec-9-enoyl ⇌ H+ + Glycerophosphoglycerol + hexadecenoate  (cytosol)
   Genes: PSHA_RS01850 or PSHA_RS00260

123. Lysophospholipase L1 (2-acylglycerophosphoglycerol, n-C18:1) (periplasm) (rxn08816), EC 3.1.1.5
   H2O + 1-Acyl-sn-glycero-3-phosphoglycerol octadec-11-enoyl ⇌ H+ + Glycerophosphoglycerol + octadecenoate  (cytosol)
   Genes: PSHA_RS01850 or PSHA_RS00260

124. Lysophospholipase L2 (2-acylglycerophosphoglycerol, n-C12:0) (rxn08845), EC 3.1.1.5
   H2O + 2-Acyl-sn-glycero-3-phosphoglycerol dodecanoyl ⇌ H+ + ddca + Glycerophosphoglycerol  (cytosol)
   Genes: PSHA_RS01850 or PSHA_RS00260

125. Phospholipase A2 (phosphatidylethanolamine, n-C12:0) (periplasm) (rxn09151), EC 3.1.1.4
   H2O + phosphatidylethanolamine didodecanoyl ⇌ H+ + ddca + 1-Acyl-sn-glycero-3-phosphoethanolamine dodecanoyl  (cytosol)
   Genes: PSHA_RS00885

126. Phospholipase A1 (phosphatidate, n-C12:0) (periplasm) (rxn09123), EC 3.1.1.32
   H2O + 1,2-didodecanoyl-sn-glycerol 3-phosphate ⇌ H+ + ddca + 2-dodecanoyl-sn-glycerol 3-phosphate  (cytosol)
   Genes: PSHA_RS00885

127. Lysophospholipase L2 (2-acylglycerophosphotidate, n-C12:0) (rxn08817), EC 3.1.1.5
   H2O + 2-dodecanoyl-sn-glycerol 3-phosphate ⇌ H+ + Glycerol-3-phosphate + ddca  (cytosol)
   Genes: PSHA_RS01850 or PSHA_RS00260

128. glycerol-3-phosphate acyltransferase (C12:0) (rxn08546), EC 2.3.1.15
   Glycerol-3-phosphate + Dodecanoyl-ACP → ACP + 1-dodecanoyl-sn-glycerol 3-phosphate  (cytosol)
   Genes: (PSHA_RS08875 and PSHA_RS11360) or PSHA_RS00725

129. 1-tetradecanoyl-sn-glycerol 3-phosphate O-acyltransferase (n-C12:0) (rxn08083), EC 2.3.1.51
   Dodecanoyl-ACP + 1-dodecanoyl-sn-glycerol 3-phosphate → ACP + 1,2-didodecanoyl-sn-glycerol 3-phosphate  (cytosol)
   Genes: PSHA_RS12720

130. CDP-diacylglycerol synthetase (n-C12:0) (rxn08306), EC 2.7.7.41
   CTP + 1,2-didodecanoyl-sn-glycerol 3-phosphate ⇌ PPi + CDP-1,2-didodecanoylglycerol  (cytosol)
   Genes: PSHA_RS10035

131. Phosphatidylserine syntase (n-C12:0) (rxn09205), EC 2.7.8.8
   L-Serine + CDP-1,2-didodecanoylglycerol → CMP + H+ + phosphatidylserine didodecanoyl  (cytosol)
   Genes: PSHA_RS08430

132. Phosphatidylserine decarboxylase (n-C12:0) (rxn09197), EC 4.1.1.65
   2 H+ + phosphatidylserine didodecanoyl ⇌ CO2 + phosphatidylethanolamine didodecanoyl  (cytosol)
   Genes: PSHA_RS02355

133. Phospholipase A2 (phosphatidate, n-C12:0) (periplasm) (rxn09144), EC 3.1.1.4
   H2O + 1,2-didodecanoyl-sn-glycerol 3-phosphate ⇌ H+ + ddca + 1-dodecanoyl-sn-glycerol 3-phosphate  (cytosol)
   Genes: PSHA_RS00885

134. Lysophospholipase L2 (2-acylglycerophosphoethanolamine, n-C12:0) (rxn08838), EC 3.1.1.5
   H2O + 2-Acyl-sn-glycero-3-phosphoethanolamine dodecanoyl ⇌ H+ + Glycerophosphoethanolamine + ddca  (cytosol)
   Genes: PSHA_RS01850 or PSHA_RS00260

135. Lysophospholipase L2 (2-acylglycerophosphoethanolamine, n-C16:0) (rxn08841), EC 3.1.1.5
   H2O + 2-Acyl-sn-glycero-3-phosphoethanolamine (n-C16:0) ⇌ H+ + Palmitate + Glycerophosphoethanolamine  (cytosol)
   Genes: PSHA_RS01850 or PSHA_RS00260